Valine, leucine and isoleucine degradation in Bacillus cereus (strain AH820)
Subsystem of Path2Models BMID000000140499, a genome-scale metabolic model of Bacillus cereus (strain AH820). It holds 24 reactions and 38 genes.
The model assigns no subsystems; reactions are grouped by the KEGG pathway of their KEGG reaction, so a group may be only a fragment of its pathway. Arrows are two-way because the pipeline did not curate directions.

1. Acetyl-CoA:acetyl-CoA C-acetyltransferase (MNXR341_i), EC 2.3.1.16, 2.3.1.9
   CoA + acetoacetyl-CoA(4-) ⇌ 2 acetyl-CoA(4-)  (intracellular)
   Genes: BCAH820_3041 or BCAH820_3638 or BCAH820_4043 or BCAH820_5437

2. (S)-3-hydroxy-3-methylglutaryl-CoA acetoacetate-lyase (acetyl-CoA-forming) (MNXR2984_i), EC 4.1.3.4
   acetoacetate + acetyl-CoA(4-) ⇌ (3S)-3-hydroxy-3-methylglutaryl-CoA(5-)  (intracellular)
   Genes: BCAH820_2563 or MetaCyc_GHSL_2576_MONOMER

3. acetyl-CoA:propanoyl-CoA 2-C-acetyltransferase (MNXR342_i), EC 2.3.1.16, 2.3.1.9
   CoA + 2-methylacetoacetyl-CoA(4-) ⇌ acetyl-CoA(4-) + propionyl-CoA(4-)  (intracellular)
   Genes: BCAH820_5117

4. (S)-Methylmalonate semialdehyde:NAD+ oxidoreductase (CoA-propanoylating) (MNXR3609_i), EC 1.2.1.27
   CoA + NAD(+) + (S)-methylmalonate semialdehyde ⇌ NADH(2-) + CO(2) + propionyl-CoA(4-)  (intracellular)
   Genes: BCAH820_2373 or BCAH820_2529

5. R07603 (MNXR60447_i), EC 1.2.4.4
   2 H(+) + (S)-3-methyl-2-oxovalerate + Thiamine diphosphate ⇌ CO(2) + 2-Methyl-1-hydroxybutyl-TPP  (intracellular)
   Genes: BCAH820_4181 or BCAH820_4182 or BCAH820_2776 or BCAH820_3984 or BCAH820_4180 or BCAH820_4183

6. R07604 (MNXR60448_i), EC 1.2.4.4
   H(+) + [Dihydrolipoyllysine-residue (2-methylpropanoyl)transferase] S-(2-methylbutanoyl)dihydrolipoyllysine + Thiamine diphosphate ⇌ 2-Methyl-1-hydroxybutyl-TPP + Enzyme N6-(lipoyl)lysine  (intracellular)
   Genes: BCAH820_4181 or BCAH820_4182 or BCAH820_2776 or BCAH820_3984 or BCAH820_4180 or BCAH820_4183

7. enzyme N6-(dihydrolipoyl)lysine:NAD+ oxidoreductase (MNXR60456_i), EC 1.8.1.4
   H(+) + NADH(2-) + Enzyme N6-(lipoyl)lysine ⇌ dihydrolipoylprotein + NAD(+)  (intracellular)
   Genes: BCAH820_2776 or BCAH820_3984 or BCAH820_4183 or BCAH820_1339 or BCAH820_1340 or BCAH820_3785 or BCAH820_3786 or BCAH820_4180 or BCAH820_4181 or BCAH820_4182 or BCAH820_2777 or BCAH820_2779 or BCAH820_2780 or BCAH820_3985 or BCAH820_3986 or BCAH820_3987

8. (S)-2-methylbutanoyl-CoA:enzyme N6-(dihydrolipoyl)lysine S-(2-methylbutanoyl)transferase (MNXR59455_i), EC 2.3.1.168
   dihydrolipoylprotein + 2-methylbutanoyl-CoA ⇌ CoA + [Dihydrolipoyllysine-residue (2-methylpropanoyl)transferase] S-(2-methylbutanoyl)dihydrolipoyllysine  (intracellular)
   Genes: BCAH820_4180 or BCAH820_2776 or BCAH820_3984 or BCAH820_4181 or BCAH820_4182 or BCAH820_4183

9. 2-methylpropanoyl-CoA:enzyme N6-(dihydrolipoyl)lysine S-(2-methylpropanoyl)transferase (MNXR15106_i), EC 2.3.1.168
   dihydrolipoylprotein + isobutyryl-CoA ⇌ CoA + [Dihydrolipoyllysine-residue (2-methylpropanoyl)transferase] S-(2-methylpropanoyl)dihydrolipoyllysine  (intracellular)
   Genes: BCAH820_4180

10. R07600 (MNXR60444_i), EC 1.2.4.4
   H(+) + [Dihydrolipoyllysine-residue (2-methylpropanoyl)transferase] S-(2-methylpropanoyl)dihydrolipoyllysine + Thiamine diphosphate ⇌ 2-Methyl-1-hydroxypropyl-TPP + Enzyme N6-(lipoyl)lysine  (intracellular)
   Genes: BCAH820_4181 or BCAH820_4182

11. R07599 (MNXR60443_i), EC 1.2.4.4
   2 H(+) + 3-methyl-2-oxobutanoate + Thiamine diphosphate ⇌ CO(2) + 2-Methyl-1-hydroxypropyl-TPP  (intracellular)
   Genes: BCAH820_4181 or BCAH820_4182

12. R07601 (MNXR60445_i), EC 1.2.4.4
   2 H(+) + 4-methyl-2-oxopentanoate + Thiamine diphosphate ⇌ CO(2) + 3-Methyl-1-hydroxybutyl-TPP  (intracellular)
   Genes: BCAH820_4181 or BCAH820_4182

13. R07602 (MNXR60446_i), EC 1.2.4.4
   H(+) + [Dihydrolipoyllysine-residue (2-methylpropanoyl)transferase] S-(3-methylbutanoyl)dihydrolipoyllysine + Thiamine diphosphate ⇌ 3-Methyl-1-hydroxybutyl-TPP + Enzyme N6-(lipoyl)lysine  (intracellular)
   Genes: BCAH820_4181 or BCAH820_4182

14. 3-methylbutanoyl-CoA:enzyme N6-(dihydrolipoyl)lysine S-(3-methylbutanoyl)transferase (MNXR15557_i), EC 2.3.1.168
   dihydrolipoylprotein + isovaleryl-CoA ⇌ CoA + [Dihydrolipoyllysine-residue (2-methylpropanoyl)transferase] S-(3-methylbutanoyl)dihydrolipoyllysine  (intracellular)
   Genes: BCAH820_4180

15. (3R)-beta-leucine:NAD+ oxidoreductase(deaminating) (MNXR15507_i), EC 1.4.1.9
   H2O + (3R)-beta-leucine zwitterion + NAD(+) ⇌ H(+) + NADH(2-) + NH4(+) + 3-oxo-4-methylpentanoate  (intracellular)
   Genes: BCAH820_4185

16. L-leucine:NAD+ oxidoreductase (deaminating) (MNXR5732_i), EC 1.4.1.9
   H(+) + NADH(2-) + NH4(+) + 4-methyl-2-oxopentanoate ⇌ L-leucine zwitterion + H2O + NAD(+)  (intracellular)
   Genes: BCAH820_4185 or BCAH820_1487 or BCAH820_1887 or MetaCyc_GHSL_4198_MONOMER

17. L-Leucine:2-oxoglutarate aminotransferase (MNXR31792_i), EC 2.6.1.42, 2.6.1.6, 2.6.1.67
   4-methyl-2-oxopentanoate + L-glutamate ⇌ L-leucine zwitterion + 2-oxoglutarate  (intracellular)
   Genes: BCAH820_1487 or BCAH820_1887 or BCAH820_4185 or MetaCyc_GHSL_1498_MONOMER or MetaCyc_GHSL_1901_MONOMER

18. L-Valine:2-oxoglutarate aminotransferase (MNXR32586_i), EC 2.6.1.42, 2.6.1.6
   3-methyl-2-oxobutanoate + L-glutamate ⇌ L-valine zwitterion + 2-oxoglutarate  (intracellular)
   Genes: BCAH820_1487 or BCAH820_1887 or BCAH820_4185 or MetaCyc_GHSL_1498_MONOMER or MetaCyc_GHSL_1901_MONOMER

19. L-Isoleucine:2-oxoglutarate aminotransferase (MNXR31743_i), EC 2.6.1.42, 2.6.1.67
   2-oxoglutarate + L-isoleucine zwitterion ⇌ (S)-3-methyl-2-oxovalerate + L-glutamate  (intracellular)
   Genes: BCAH820_1487 or BCAH820_1887 or BCAH820_4185 or MetaCyc_GHSL_1498_MONOMER or MetaCyc_GHSL_1901_MONOMER

20. L-Isoleucine:oxygen oxidoreductase (deaminating) (MNXR5949_i), EC 1.4.3.2
   H2O + L-isoleucine zwitterion + dioxygen ⇌ NH4(+) + hydrogen peroxide + (S)-3-methyl-2-oxovalerate  (intracellular)
   Genes: BCAH820_1487 or BCAH820_1887

21. L-Valine:NAD+ oxidoreductase(deaminating) (MNXR14818_i), EC 1.4.1.23, 1.4.1.9
   H(+) + NADH(2-) + NH4(+) + 3-methyl-2-oxobutanoate ⇌ L-valine zwitterion + H2O + NAD(+)  (intracellular)
   Genes: BCAH820_4185 or BCAH820_1487 or BCAH820_1887

22. (S)-Methylmalonate semialdehyde:NAD+ oxidoreductase (MNXR15472_i), EC 1.2.1.3
   H2O + NAD(+) + (S)-methylmalonate semialdehyde ⇌ 2 H(+) + NADH(2-) + methylmalonate(2-)  (intracellular)
   Genes: BCAH820_1374 or BCAH820_2837 or BCAH820_3562

23. 3-Hydroxy-2-methylpropanoate:NAD+ oxidoreductase (MNXR2960_i), EC 1.1.1.31, 1.1.1.35
   3-hydroxy-2-isobutyrate + NAD(+) ⇌ H(+) + NADH(2-) + (S)-methylmalonate semialdehyde  (intracellular)
   Genes: BCAH820_4063 or MetaCyc_GHSL_2385_MONOMER

24. L-3-amino-isobutanoate:2-oxoglutarate aminotransferase (MNXR30457_i), EC 2.6.1.22
   2-oxoglutarate + (S)-3-aminoisobutyric acid zwitterion ⇌ L-glutamate + (S)-methylmalonate semialdehyde  (intracellular)
   Genes: BCAH820_0357 or MetaCyc_GHSL_367_MONOMER

Genes: BCAH820_2776, BCAH820_3984, BCAH820_4183, BCAH820_1339, BCAH820_1340, BCAH820_3785, BCAH820_3786, BCAH820_4180, BCAH820_4181, BCAH820_4182, BCAH820_2777, BCAH820_2779, BCAH820_2780, BCAH820_3985, BCAH820_3986, BCAH820_3987, BCAH820_3041, BCAH820_3638, BCAH820_4043, BCAH820_5437, BCAH820_2563, MetaCyc_GHSL_2576_MONOMER, BCAH820_4185, BCAH820_1487, BCAH820_1887, MetaCyc_GHSL_4198_MONOMER, MetaCyc_GHSL_1498_MONOMER, MetaCyc_GHSL_1901_MONOMER, BCAH820_5117, BCAH820_1374, BCAH820_2837, BCAH820_3562, BCAH820_2373, BCAH820_2529, BCAH820_0357, MetaCyc_GHSL_367_MONOMER, BCAH820_4063, MetaCyc_GHSL_2385_MONOMER